One subsystem of AGORA2 Escherichia coli E1167, a genome-scale metabolic model of Escherichia coli E1167, version 2.01: 11 reactions and 24 genes.

1. Alanyl Aminopeptidase (Cys-Gly), EC 3.4.11.1, 3.4.11.2, 3.4.11.23, 3.4.13.-, 3.4.13.18
   L-cysteinylglycine + H2O => L-cysteine + Glycine  (cytosol)
   Genes: (ERBG_RS14060 or WP_001018194.1) or ERBG_RS15385 or ERBG_RS12935 or ERBG_RS08430 or ERBG_RS00785 or ERBG_RS03705 or (WP_000133582.1 or ERBG_RS13565) or (ERBG_RS03705 or ERBG_RS15210)

2. Gamma-Glutamylcysteine Synthetase, EC 6.3.2.2
   ATP + L-cysteine + L-glutamate => ADP + gamma-L-Glutamyl-L-cysteine + H+ + phosphate  (cytosol)
   Genes: ERBG_RS22420 or WP_000611804.1 or WP_001130622.1

3. Glutathione Synthetase, EC 6.3.2.3
   ATP + gamma-L-Glutamyl-L-cysteine + Glycine => ADP + Reduced glutathione + H+ + phosphate  (cytosol)
   Genes: ERBG_RS21135 or WP_000593273.1

4. Glutathione: 15-HPETE oxidoreductase
   15(S)-HPETE(1-) + 2 Reduced glutathione <=> Oxidized glutathione + H2O + (15S)-15-Hydroxy-5,8,11-cis-13-trans-eicosatetraenoate  (cytosol)
   Genes: ERBG_RS18380 or WP_001154187.1

5. glutathione disulfide reductase, EC 1.8.1.7
   2 Reduced glutathione + NADP+ <=> Oxidized glutathione + H+ + NADPH  (cytosol)
   Genes: WP_000160808.1 or ERBG_RS05360

6. Glutathione Peroxidase, EC 1.11.1.9
   2 Reduced glutathione + Hydrogen peroxide => Oxidized glutathione + 2 H2O  (cytosol)
   Genes: (WP_001154187.1 or ERBG_RS18380) or (ERBG_RS18380 or WP_001154187.1)

7. 5-Oxoproline Amidohydrolase (ATP-Hydrolysing) (Ir), EC 3.5.2.9
   5-oxoprolinate + ATP + 2 H2O => ADP + L-glutamate + H+ + phosphate  (cytosol)
   Genes: ERBG_RS21175 or WP_000105566.1

8. (5-Glutamyl)-peptide:amino-acid 5-glutamyltransferase, EC 2.3.2.2
   L-3-Cyanoalanine + L-glutamate + H+ <=> gamma-Glutamyl-beta-cyanoalanine + H2O  (cytosol)
   Genes: ERBG_RS05075 or WP_000595084.1

9. (5-Glutamyl)-peptide:amino-acid 5-glutamyltransferase, EC 2.3.2.2
   L-3-Cyanoalanine + L-glutamate + 2 H+ => gamma-Glutamyl-3-aminopropiononitrile + CO2 + H2O  (cytosol)
   Genes: ERBG_RS05075 or WP_000595084.1

10. Gamma-glutamyltransferase, EC 2.3.2.2
   L-cysteinylglycine + L-glutamate => Reduced glutathione + H2O  (cytosol)
   Genes: WP_000595084.1 or ERBG_RS05075

11. trypanothione:hydroperoxide oxidoreductase
   N1,N8-Bis(glutathionyl)spermidine + Hydroperoxide <=> H2O + ROH + Trypanothione disulfide  (cytosol)
   Genes: WP_001068682.1

Subsystem: Glutathione metabolism